# Fatty acid biosynthesis - Vibrio vulnificus CMCP6
KEGG pathway vvu00061
Organism: Vibrio vulnificus CMCP6 (Prokaryotes > Bacteria > other Gammaproteobacteria > Vibrio)
Derived from the reference map by orthology, which does not show that the pathway is active here.
Class: Metabolism > Lipid metabolism

[Fatty acid biosynthesis, elongation (module M00083, complete in this genome)]
Step 1: Acetyl-[acyl-carrier protein] + Malonyl-[acyl-carrier protein] => Acetoacetyl-[acp]. Acetyl-[acyl-carrier protein] + Malonyl-[acyl-carrier protein] <=> Acetoacetyl-[acp] + CO2 + Acyl-carrier protein (R04355, EC 2.3.1.179, 2.3.1.41). Catalysed by 3-oxoacyl-[acyl-carrier-protein] synthase I: VV1_0058, VV1_1986; 3-oxoacyl-[acyl-carrier-protein] synthase II: VV1_0061.
Step 2: Acetoacetyl-[acp] <=> (3R)-3-Hydroxybutanoyl-[acyl-carrier protein]. (3R)-3-Hydroxybutanoyl-[acyl-carrier protein] + NADP+ <=> Acetoacetyl-[acp] + NADPH + H+ (R04533, EC 1.1.1.100). Catalysed by 3-oxoacyl-[acyl-carrier protein] reductase: fabG (VV1_3009), VV2_0488, VV1_0060.
Step 3: (3R)-3-Hydroxybutanoyl-[acyl-carrier protein] <=> But-2-enoyl-[acyl-carrier protein]. (3R)-3-Hydroxybutanoyl-[acyl-carrier protein] <=> But-2-enoyl-[acyl-carrier protein] + H2O (R04428, EC 4.2.1.59). Catalysed by 3-hydroxyacyl-[acyl-carrier protein] dehydratase / trans-2-decenoyl-[acyl-carrier protein] isomerase: fabA (VV1_2629); 3-hydroxyacyl-[acyl-carrier-protein] dehydratase: fabZ (VV1_1871).
Step 4: But-2-enoyl-[acyl-carrier protein] <=> Butyryl-[acp]. Butyryl-[acp] + NAD+ <=> But-2-enoyl-[acyl-carrier protein] + NADH + H+ (R04429, EC 1.3.1.9). Catalysed by enoyl-[acyl-carrier protein] reductase / trans-2-enoyl-CoA reductase (NAD+): VV1_2829, VV2_0265.
Step 5: Butyryl-[acp] + Malonyl-[acyl-carrier protein] => 3-Oxohexanoyl-[acp]. Butyryl-[acp] + Malonyl-[acyl-carrier protein] <=> 3-Oxohexanoyl-[acp] + CO2 + Acyl-carrier protein (R04952, EC 2.3.1.179, 2.3.1.41). Catalysed by 3-oxoacyl-[acyl-carrier-protein] synthase I: VV1_0058, VV1_1986; 3-oxoacyl-[acyl-carrier-protein] synthase II: VV1_0061.
Step 6: 3-Oxohexanoyl-[acp] <=> (3R)-3-Hydroxyhexanoyl-[acyl-carrier protein]. (3R)-3-Hydroxyhexanoyl-[acyl-carrier protein] + NADP+ <=> 3-Oxohexanoyl-[acp] + NADPH + H+ (R04953, EC 1.1.1.100). Catalysed by 3-oxoacyl-[acyl-carrier protein] reductase: fabG, VV2_0488, VV1_0060.
Step 7: (3R)-3-Hydroxyhexanoyl-[acyl-carrier protein] <=> trans-Hex-2-enoyl-[acp]. (3R)-3-Hydroxyhexanoyl-[acyl-carrier protein] <=> trans-Hex-2-enoyl-[acp] + H2O (R04954, EC 4.2.1.59). Catalysed by 3-hydroxyacyl-[acyl-carrier protein] dehydratase / trans-2-decenoyl-[acyl-carrier protein] isomerase: fabA; 3-hydroxyacyl-[acyl-carrier-protein] dehydratase: fabZ.
Step 8: trans-Hex-2-enoyl-[acp] <=> Hexanoyl-[acp]. Hexanoyl-[acp] + NAD+ <=> trans-Hex-2-enoyl-[acp] + NADH + H+ (R04955, EC 1.3.1.9). Catalysed by enoyl-[acyl-carrier protein] reductase / trans-2-enoyl-CoA reductase (NAD+): VV1_2829, VV2_0265.
Step 9: Hexanoyl-[acp] + Malonyl-[acyl-carrier protein] => 3-Oxooctanoyl-[acp]. Hexanoyl-[acp] + Malonyl-[acyl-carrier protein] <=> 3-Oxooctanoyl-[acp] + CO2 + Acyl-carrier protein (R04957, EC 2.3.1.179, 2.3.1.41). Catalysed by 3-oxoacyl-[acyl-carrier-protein] synthase I: VV1_0058, VV1_1986; 3-oxoacyl-[acyl-carrier-protein] synthase II: VV1_0061.
Step 10: 3-Oxooctanoyl-[acp] <=> (3R)-3-Hydroxyoctanoyl-[acyl-carrier protein]. (3R)-3-Hydroxyoctanoyl-[acyl-carrier protein] + NADP+ <=> 3-Oxooctanoyl-[acp] + NADPH + H+ (R04536, EC 1.1.1.100). Catalysed by 3-oxoacyl-[acyl-carrier protein] reductase: fabG, VV2_0488, VV1_0060.
Step 11: (3R)-3-Hydroxyoctanoyl-[acyl-carrier protein] <=> trans-Oct-2-enoyl-[acp]. (3R)-3-Hydroxyoctanoyl-[acyl-carrier protein] <=> trans-Oct-2-enoyl-[acp] + H2O (R04537, EC 4.2.1.59). Catalysed by 3-hydroxyacyl-[acyl-carrier protein] dehydratase / trans-2-decenoyl-[acyl-carrier protein] isomerase: fabA; 3-hydroxyacyl-[acyl-carrier-protein] dehydratase: fabZ.
Step 12: trans-Oct-2-enoyl-[acp] <=> Octanoyl-[acp]. Octanoyl-[acp] + NAD+ <=> trans-Oct-2-enoyl-[acp] + NADH + H+ (R04958, EC 1.3.1.9). Catalysed by enoyl-[acyl-carrier protein] reductase / trans-2-enoyl-CoA reductase (NAD+): VV1_2829, VV2_0265.
Step 13: Octanoyl-[acp] + Malonyl-[acyl-carrier protein] => 3-Oxodecanoyl-[acp]. Octanoyl-[acp] + Malonyl-[acyl-carrier protein] <=> 3-Oxodecanoyl-[acp] + CO2 + Acyl-carrier protein (R04960, EC 2.3.1.179, 2.3.1.41). Catalysed by 3-oxoacyl-[acyl-carrier-protein] synthase I: VV1_0058, VV1_1986; 3-oxoacyl-[acyl-carrier-protein] synthase II: VV1_0061.
Step 14: 3-Oxodecanoyl-[acp] <=> (3R)-3-Hydroxydecanoyl-[acyl-carrier protein]. (3R)-3-Hydroxydecanoyl-[acyl-carrier protein] + NADP+ <=> 3-Oxodecanoyl-[acp] + NADPH (R04534, EC 1.1.1.100). Catalysed by 3-oxoacyl-[acyl-carrier protein] reductase: fabG, VV2_0488, VV1_0060.
Step 15: (3R)-3-Hydroxydecanoyl-[acyl-carrier protein] <=> trans-Dec-2-enoyl-[acp]. (3R)-3-Hydroxydecanoyl-[acyl-carrier protein] <=> trans-Dec-2-enoyl-[acp] + H2O (R04535, EC 4.2.1.59). Catalysed by 3-hydroxyacyl-[acyl-carrier protein] dehydratase / trans-2-decenoyl-[acyl-carrier protein] isomerase: fabA; 3-hydroxyacyl-[acyl-carrier-protein] dehydratase: fabZ.
Step 16: trans-Dec-2-enoyl-[acp] <=> Decanoyl-[acp]. Decanoyl-[acp] + NAD+ <=> trans-Dec-2-enoyl-[acp] + NADH + H+ (R04961, EC 1.3.1.9). Catalysed by enoyl-[acyl-carrier protein] reductase / trans-2-enoyl-CoA reductase (NAD+): VV1_2829, VV2_0265.
Step 17: Decanoyl-[acp] + Malonyl-[acyl-carrier protein] => 3-Oxododecanoyl-[acp]. Decanoyl-[acp] + Malonyl-[acyl-carrier protein] <=> 3-Oxododecanoyl-[acp] + CO2 + Acyl-carrier protein (R04963, EC 2.3.1.179, 2.3.1.41). Catalysed by 3-oxoacyl-[acyl-carrier-protein] synthase I: VV1_0058, VV1_1986; 3-oxoacyl-[acyl-carrier-protein] synthase II: VV1_0061.
Step 18: 3-Oxododecanoyl-[acp] <=> (3R)-3-Hydroxydodecanoyl-[acyl-carrier protein]. (3R)-3-Hydroxydodecanoyl-[acyl-carrier protein] + NADP+ <=> 3-Oxododecanoyl-[acp] + NADPH + H+ (R04964, EC 1.1.1.100). Catalysed by 3-oxoacyl-[acyl-carrier protein] reductase: fabG, VV2_0488, VV1_0060.
Step 19: (3R)-3-Hydroxydodecanoyl-[acyl-carrier protein] <=> trans-Dodec-2-enoyl-[acp]. (3R)-3-Hydroxydodecanoyl-[acyl-carrier protein] <=> trans-Dodec-2-enoyl-[acp] + H2O (R04965, EC 4.2.1.59). Catalysed by 3-hydroxyacyl-[acyl-carrier protein] dehydratase / trans-2-decenoyl-[acyl-carrier protein] isomerase: fabA; 3-hydroxyacyl-[acyl-carrier-protein] dehydratase: fabZ.
Step 20: trans-Dodec-2-enoyl-[acp] <=> Dodecanoyl-[acyl-carrier protein]. Dodecanoyl-[acyl-carrier protein] + NAD+ <=> trans-Dodec-2-enoyl-[acp] + NADH + H+ (R04724, EC 1.3.1.9). Catalysed by enoyl-[acyl-carrier protein] reductase / trans-2-enoyl-CoA reductase (NAD+): VV1_2829, VV2_0265.
Step 21: Dodecanoyl-[acyl-carrier protein] + Malonyl-[acyl-carrier protein] => 3-Oxotetradecanoyl-[acp]. Dodecanoyl-[acyl-carrier protein] + Malonyl-[acyl-carrier protein] <=> 3-Oxotetradecanoyl-[acp] + CO2 + Acyl-carrier protein (R04726, EC 2.3.1.179, 2.3.1.41). Catalysed by 3-oxoacyl-[acyl-carrier-protein] synthase I: VV1_0058, VV1_1986; 3-oxoacyl-[acyl-carrier-protein] synthase II: VV1_0061.
Step 22: 3-Oxotetradecanoyl-[acp] <=> (3R)-3-Hydroxytetradecanoyl-[acyl-carrier protein]. (3R)-3-Hydroxytetradecanoyl-[acyl-carrier protein] + NADP+ <=> 3-Oxotetradecanoyl-[acp] + NADPH + H+ (R04566, EC 1.1.1.100). Catalysed by 3-oxoacyl-[acyl-carrier protein] reductase: fabG, VV2_0488, VV1_0060.
Step 23: (3R)-3-Hydroxytetradecanoyl-[acyl-carrier protein] <=> trans-Tetradec-2-enoyl-[acp]. (3R)-3-Hydroxytetradecanoyl-[acyl-carrier protein] <=> trans-Tetradec-2-enoyl-[acp] + H2O (R04568, EC 4.2.1.59). Catalysed by 3-hydroxyacyl-[acyl-carrier protein] dehydratase / trans-2-decenoyl-[acyl-carrier protein] isomerase: fabA; 3-hydroxyacyl-[acyl-carrier-protein] dehydratase: fabZ.
Step 24: trans-Tetradec-2-enoyl-[acp] <=> Tetradecanoyl-[acp]. Tetradecanoyl-[acp] + NAD+ <=> trans-Tetradec-2-enoyl-[acp] + NADH + H+ (R04966, EC 1.3.1.9). Catalysed by enoyl-[acyl-carrier protein] reductase / trans-2-enoyl-CoA reductase (NAD+): VV1_2829, VV2_0265.
Step 25: Tetradecanoyl-[acp] + Malonyl-[acyl-carrier protein] => 3-Oxohexadecanoyl-[acp]. Tetradecanoyl-[acp] + Malonyl-[acyl-carrier protein] <=> 3-Oxohexadecanoyl-[acp] + CO2 + Acyl-carrier protein (R04968, EC 2.3.1.179, 2.3.1.41). Catalysed by 3-oxoacyl-[acyl-carrier-protein] synthase I: VV1_0058, VV1_1986; 3-oxoacyl-[acyl-carrier-protein] synthase II: VV1_0061.
Step 26: 3-Oxohexadecanoyl-[acp] <=> (3R)-3-Hydroxypalmitoyl-[acyl-carrier protein]. (3R)-3-Hydroxypalmitoyl-[acyl-carrier protein] + NADP+ <=> 3-Oxohexadecanoyl-[acp] + NADPH + H+ (R04543, EC 1.1.1.100). Catalysed by 3-oxoacyl-[acyl-carrier protein] reductase: fabG, VV2_0488, VV1_0060.
Step 27: (3R)-3-Hydroxypalmitoyl-[acyl-carrier protein] <=> trans-Hexadec-2-enoyl-[acp]. (3R)-3-Hydroxypalmitoyl-[acyl-carrier protein] <=> trans-Hexadec-2-enoyl-[acp] + H2O (R04544, EC 4.2.1.59). Catalysed by 3-hydroxyacyl-[acyl-carrier protein] dehydratase / trans-2-decenoyl-[acyl-carrier protein] isomerase: fabA; 3-hydroxyacyl-[acyl-carrier-protein] dehydratase: fabZ.
Step 28: trans-Hexadec-2-enoyl-[acp] <=> Hexadecanoyl-[acp]. Hexadecanoyl-[acp] + NAD+ <=> trans-Hexadec-2-enoyl-[acp] + NADH + H+ (R04969, EC 1.3.1.9). Catalysed by enoyl-[acyl-carrier protein] reductase / trans-2-enoyl-CoA reductase (NAD+): VV1_2829, VV2_0265.

[Fatty acid biosynthesis, initiation (module M00082, complete in this genome)]
Step 1: Acetyl-CoA <=> Malonyl-CoA. ATP + Acetyl-CoA + HCO3- <=> ADP + Orthophosphate + Malonyl-CoA (R00742, EC 6.4.1.2). Catalysed by acetyl-CoA carboxylase, biotin carboxylase subunit: accC (VV1_1234); acetyl-CoA carboxylase carboxyl transferase subunit alpha: accA (VV1_1876); acetyl-CoA carboxylase carboxyl transferase subunit beta: accD (VV1_1993); acetyl-CoA carboxylase biotin carboxyl carrier protein: accB (VV1_1235).
Step 2: Malonyl-CoA => Malonyl-[acyl-carrier protein]. Malonyl-CoA + Acyl-carrier protein <=> CoA + Malonyl-[acyl-carrier protein] (R01626, EC 2.3.1.39). Catalysed by [acyl-carrier-protein] S-malonyltransferase: fabD (VV1_3010).
Step 3: From the substrate of step 1: Acetyl-CoA => Acetyl-[acyl-carrier protein]. Reaction R01624. No gene is listed for this step.
Step 4: Acetyl-[acyl-carrier protein] + Malonyl-[acyl-carrier protein] => Acetoacetyl-[acp]. Reaction R04355 (VV1_0058, VV1_1986, VV1_0061), as in step 1 of module M00083.
- Alternative to steps 3-4: Acetyl-CoA + Malonyl-[acyl-carrier protein] => Acetoacetyl-[acp]. Acetyl-CoA + Malonyl-[acyl-carrier protein] <=> Acetoacetyl-[acp] + CoA + CO2 (R10707, EC 2.3.1.180). Catalysed by 3-oxoacyl-[acyl-carrier-protein] synthase III: VV1_1846, VV1_3011, VV2_0349.

[Further reactions]
- Hexadecanoic acid => Palmitoyl-CoA. ATP + Hexadecanoic acid + CoA <=> AMP + Palmitoyl-CoA + Diphosphate (R01280, EC 6.2.1.3). Catalysed by long-chain-fatty-acid---CoA ligase: VV1_0649, VV1_0136.
- Acyl-[acyl-carrier protein] + Malonyl-[acyl-carrier protein] => 3-Oxoacyl-[acyl-carrier protein]. Acyl-[acyl-carrier protein] + Malonyl-[acyl-carrier protein] <=> 3-Oxoacyl-[acyl-carrier protein] + CO2 + Acyl-carrier protein (R02768, EC 2.3.1.179, 2.3.1.41). Catalysed by 3-oxoacyl-[acyl-carrier-protein] synthase I: VV1_0058, VV1_1986; 3-oxoacyl-[acyl-carrier-protein] synthase II: VV1_0061.
- 3-Oxoacyl-[acyl-carrier protein] <=> (3R)-3-Hydroxyacyl-[acyl-carrier protein]. (3R)-3-Hydroxyacyl-[acyl-carrier protein] + NADP+ <=> 3-Oxoacyl-[acyl-carrier protein] + NADPH + H+ (R02767, EC 1.1.1.100). Catalysed by 3-oxoacyl-[acyl-carrier protein] reductase: fabG, VV2_0488, VV1_0060.
- (3R)-3-Hydroxyacyl-[acyl-carrier protein] <=> trans-2,3-Dehydroacyl-[acyl-carrier protein]. (3R)-3-Hydroxyacyl-[acyl-carrier protein] <=> trans-2,3-Dehydroacyl-[acyl-carrier protein] + H2O (R10208, EC 4.2.1.59). Catalysed by 3-hydroxyacyl-[acyl-carrier protein] dehydratase / trans-2-decenoyl-[acyl-carrier protein] isomerase: fabA; 3-hydroxyacyl-[acyl-carrier-protein] dehydratase: fabZ.
- trans-2,3-Dehydroacyl-[acyl-carrier protein] <=> Acyl-[acyl-carrier protein]. Acyl-[acyl-carrier protein] + NAD+ <=> trans-2,3-Dehydroacyl-[acyl-carrier protein] + NADH + H+ (R01403, EC 1.3.1.9). Catalysed by enoyl-[acyl-carrier protein] reductase / trans-2-enoyl-CoA reductase (NAD+): VV1_2829, VV2_0265.
- Hexadecanoyl-[acp] + Malonyl-[acyl-carrier protein] => 3-Oxostearoyl-[acp]. Hexadecanoyl-[acp] + Malonyl-[acyl-carrier protein] <=> 3-Oxostearoyl-[acp] + Acyl-carrier protein + CO2 (R07762, EC 2.3.1.179, 2.3.1.41). Catalysed by 3-oxoacyl-[acyl-carrier-protein] synthase I: VV1_0058, VV1_1986; 3-oxoacyl-[acyl-carrier-protein] synthase II: VV1_0061.
- 3-Oxostearoyl-[acp] <=> (3R)-3-Hydroxyoctadecanoyl-[acyl-carrier protein]. 3-Oxostearoyl-[acp] + NADPH + H+ <=> (3R)-3-Hydroxyoctadecanoyl-[acyl-carrier protein] + NADP+ (R07763, EC 1.1.1.100). Catalysed by 3-oxoacyl-[acyl-carrier protein] reductase: fabG, VV2_0488, VV1_0060.
- (3R)-3-Hydroxyoctadecanoyl-[acyl-carrier protein] <=> (2E)-Octadecenoyl-[acp]. (3R)-3-Hydroxyoctadecanoyl-[acyl-carrier protein] <=> (2E)-Octadecenoyl-[acp] + H2O (R07764, EC 2.3.1.-, 4.2.1.-). Catalysed by 3-hydroxyacyl-[acyl-carrier-protein] dehydratase: fabZ.
- trans-Dec-2-enoyl-[acp] <=> cis-Dec-3-enoyl-[acp] (R07639, EC 5.3.3.14). Catalysed by 3-hydroxyacyl-[acyl-carrier protein] dehydratase / trans-2-decenoyl-[acyl-carrier protein] isomerase: fabA.
- Long-chain fatty acid => Long-chain acyl-CoA. ATP + Long-chain fatty acid + CoA <=> AMP + Diphosphate + Long-chain acyl-CoA (R00390, EC 6.2.1.3). Catalysed by long-chain-fatty-acid---CoA ligase: VV1_0649, VV1_0136.

[Compounds on the reference map, across all species]
Acetyl-CoA; Malonyl-CoA; Palmitoyl-CoA; Acyl-[acyl-carrier protein]; Acyl-carrier protein; Hexadecanoic acid; Malonate; Long-chain fatty acid; 3-Oxoacyl-[acyl-carrier protein]; trans-2,3-Dehydroacyl-[acyl-carrier protein]; (9Z)-Octadecenoic acid; Oleoyl-[acyl-carrier protein]; Malonyl-[acyl-carrier protein]; (3R)-3-Hydroxyacyl-[acyl-carrier protein]; Octadecanoic acid; Decanoic acid; Dodecanoic acid; Long-chain acyl-CoA; Acetyl-[acyl-carrier protein]; Octadecanoyl-[acyl-carrier protein]; cis-Dec-3-enoyl-[acp]; But-2-enoyl-[acyl-carrier protein]; (3R)-3-Hydroxybutanoyl-[acyl-carrier protein]; (3R)-3-Hydroxydecanoyl-[acyl-carrier protein]; (3R)-3-Hydroxyoctanoyl-[acyl-carrier protein]; (3R)-3-Hydroxypalmitoyl-[acyl-carrier protein]; (3R)-3-Hydroxytetradecanoyl-[acyl-carrier protein]; Dodecanoyl-[acyl-carrier protein]; Acetoacetyl-[acp]; Butyryl-[acp]; 3-Oxohexanoyl-[acp]; (3R)-3-Hydroxyhexanoyl-[acyl-carrier protein]; trans-Hex-2-enoyl-[acp]; Hexanoyl-[acp]; 3-Oxooctanoyl-[acp]; trans-Oct-2-enoyl-[acp]; Octanoyl-[acp]; 3-Oxodecanoyl-[acp]; trans-Dec-2-enoyl-[acp]; Decanoyl-[acp]; 3-Oxododecanoyl-[acp]; (3R)-3-Hydroxydodecanoyl-[acyl-carrier protein]; trans-Dodec-2-enoyl-[acp]; 3-Oxotetradecanoyl-[acp]; trans-Tetradec-2-enoyl-[acp]; Tetradecanoyl-[acp]; 3-Oxohexadecanoyl-[acp]; trans-Hexadec-2-enoyl-[acp]; Hexadecanoyl-[acp]; Octanoic acid; Tetradecanoic acid; (9Z)-Hexadecenoic acid; 3-Oxostearoyl-[acp]; (3R)-3-Hydroxyoctadecanoyl-[acyl-carrier protein]; (2E)-Octadecenoyl-[acp]; Hexadecenoyl-[acyl-carrier protein]; Long-chain acyl-[acyl-carrier protein]; n-7 Unsaturated acyl-[acyl-carrier protein]

[Modules complete in this genome]
- beta-Oxidation, acyl-CoA synthesis (M00086)
- Fatty acid biosynthesis, initiation (M00082)
- Fatty acid biosynthesis, elongation (M00083)

[Related pathways]
- Citrate cycle (TCA cycle); Fatty acid degradation; Mycolic acid biosynthesis; beta-Alanine metabolism; Glycerolipid metabolism; Glycerophospholipid metabolism; Pyruvate metabolism; Lipoic acid metabolism
